AGORA2 Staphylococcus epidermidis ERR2221338: Histidine metabolism
Organism: Staphylococcus epidermidis ERR2221338
12 reactions and 13 genes.

reaction | equation | compartment | EC | gene rule | PMID
ATPPRT: ATP phosphoribosyltransferase | ATP + 5-Phospho-alpha-D-ribose 1-diphosphate => Diphosphate + 1-(5-Phosphoribosyl)-ATP | cytosol | 2.4.2.17 | ERR2221338.contigs.RAST.CDS.1197 or (unknown gene and ERR2221338.contigs.RAST.CDS.1198) | -
PRATPP: phosphoribosyl-ATP pyrophosphatase | Water + 1-(5-Phosphoribosyl)-ATP => proton + Diphosphate + 1-(5-Phosphoribosyl)-AMP | cytosol | 3.6.1.31 | ERR2221338.contigs.RAST.CDS.1191 and ERR2221338.contigs.RAST.CDS.1191 | -
PRAMPC: phosphoribosyl-AMP cyclohydrolase | Water + 1-(5-Phosphoribosyl)-AMP => 1-(5-Phosphoribosyl)-5-[(5-phosphoribosylamino)methylideneamino]imidazole-4-carboxamide | cytosol | 3.5.4.19 | ERR2221338.contigs.RAST.CDS.1191 and ERR2221338.contigs.RAST.CDS.1191 | -
PRMICI: 1-(5-phosphoribosyl)-5-[(5-phosphoribosylamino)methylideneamino)imidazole-4-carboxamide isomerase | 1-(5-Phosphoribosyl)-5-[(5-phosphoribosylamino)methylideneamino]imidazole-4-carboxamide <=> 5-[(5-phospho-1-deoxyribulos-1-ylamino)methylideneamino]-1-(5-phosphoribosyl)imidazole-4-carboxamide | cytosol | 5.3.1.16 | ERR2221338.contigs.RAST.CDS.1193 | -
IG3PS: Imidazole-glycerol-3-phosphate synthase | L-glutamine + 5-[(5-phospho-1-deoxyribulos-1-ylamino)methylideneamino]-1-(5-phosphoribosyl)imidazole-4-carboxamide => 5-Amino-1-(5-Phospho-D-ribosyl)imidazole-4-carboxamide + D-erythro-1-(Imidazol-4-yl)glycerol 3-phosphate + L-glutamate + proton | cytosol | 2.4.2.- | ERR2221338.contigs.RAST.CDS.1192 and ERR2221338.contigs.RAST.CDS.1194 | -
IGPDH: imidazoleglycerol-phosphate dehydratase | D-erythro-1-(Imidazol-4-yl)glycerol 3-phosphate => Water + 3-(Imidazol-4-yl)-2-oxopropyl phosphate | cytosol | 4.2.1.19 | ERR2221338.contigs.RAST.CDS.1195 | -
HSTPTr: Histidinol-phosphate aminotransferase (EC 2.6.1.9) | 2-Oxoglutarate + L-Histidinol phosphate <=> L-glutamate + 3-(Imidazol-4-yl)-2-oxopropyl phosphate | cytosol | 2.6.1.9 | ERR2221338.contigs.RAST.CDS.2158 and ERR2221338.contigs.RAST.CDS.2158 | -
FGLU: formimidoylglutamase | N-Formimidoyl-L-glutamate + Water + proton => Formamide + L-glutamate | cytosol | 3.5.3.8 | ERR2221338.contigs.RAST.CDS.1848 | -
HISTDOX: L-histidinol:NAD+ oxidoreductase | L-Histidinol + Nicotinamide adenine dinucleotide <=> proton + L-Histidinal + Nicotinamide adenine dinucleotide - reduced | cytosol | - | ERR2221338.contigs.RAST.CDS.1196 | -
HISTLOX: L-histidinal:NAD+ oxidoreductase | Water + L-Histidinal + Nicotinamide adenine dinucleotide => 2 proton + L-histidine + Nicotinamide adenine dinucleotide - reduced | cytosol | - | ERR2221338.contigs.RAST.CDS.1196 | -
IMACTD: Imidazole Acetaldeyde Dehydrogenase | Water + imidazole-4-acetaldehyde + Nicotinamide adenine dinucleotide => 2 proton + imidazol-4-ylacetate + Nicotinamide adenine dinucleotide - reduced | cytosol | 1.2.1.3 | ERR2221338.contigs.RAST.CDS.350 or ERR2221338.contigs.RAST.CDS.594 | -
INHINDH: iad[c] amidohydrolase | Water + Indole-3-acetamide => indole-3-acetate + Ammonium | cytosol | 3.5.1.4 | ERR2221338.contigs.RAST.CDS.410 | -